One subsystem of iTO977 (Fxe/biomodels), a genome-scale metabolic model of Saccharomyces cerevisiae S288C: 34 reactions and 39 genes.

reaction | equation | compartment | EC | gene rule | PMID
Leucyl-tRNA synthetase, mitochondrial | tRNA(Leu) [mitochondrion] + ATP_C10H16N5O13P3 [mitochondrion] + L-leucine_C6H13NO2 [cytoplasm] -> diphosphate_H4O7P2 [cytoplasm] + AMP_C10H14N5O7P [mitochondrion] + L-leucyl-tRNA(Leu) [mitochondrion] | several | 6.1.1.4 | NAM2 [YLR382C] | -
Alanyl-tRNA synthetase, cytoplasmic | L-alanine_C3H7NO2 + ATP_C10H16N5O13P3 + tRNA(Ala) -> diphosphate_H4O7P2 + L-alanyl-tRNA(Ala) + AMP_C10H14N5O7P | cytoplasm | 6.1.1.7 | ALA1 [YOR335C] | -
Putative prolyl-tRNA synthetase YHR020W | L-proline_C5H9NO2 + ATP_C10H16N5O13P3 + tRNA(Pro) -> diphosphate_H4O7P2 + L-prolyl-tRNA(Pro) + AMP_C10H14N5O7P | cytoplasm | 6.1.1.15 | YHR020W | -
Asparaginyl-tRNA synthetase, cytoplasmic | L-asparagine_C4H8N2O3 + transfer RNA + ATP_C10H16N5O13P3 -> diphosphate_H4O7P2 + L-asparaginyl-tRNA(Asn) + AMP_C10H14N5O7P | cytoplasm | 6.1.1.22 | DED81 [YHR019C] | -
Phenylalanyl-tRNA synthetase alpha chain | tRNA(Phe) + L-phenylalanine_C9H11NO2 + ATP_C10H16N5O13P3 -> diphosphate_H4O7P2 + L-phenylalanyl-tRNA(Phe) + AMP_C10H14N5O7P | cytoplasm | 6.1.1.20 | FRS2 [YFL022C] and FRS1 [YLR060W] | -
Phenylalanyl-tRNA synthetase beta chain | ATP_C10H16N5O13P3 [mitochondrion] + tRNA(Phe) [cytoplasm] + L-phenylalanine_C9H11NO2 [cytoplasm] -> diphosphate_H4O7P2 [cytoplasm] + L-phenylalanyl-tRNA(Phe) [cytoplasm] + AMP_C10H14N5O7P [cytoplasm] | several | 6.1.1.20 | FRS1 [YLR060W] | -
Threonyl-tRNA synthetase, cytoplasmic | L-threonine_C4H9NO3 + tRNA(Thr) + ATP_C10H16N5O13P3 -> L-threonyl-tRNA(Thr) + diphosphate_H4O7P2 + AMP_C10H14N5O7P | cytoplasm | 6.1.1.3 | THS1 [YIL078W] | -
Aspartyl-tRNA synthetase, cytoplasmic | tRNA(Asp) + L-aspartate_C4H7NO4 + ATP_C10H16N5O13P3 -> L-aspartyl-tRNA(Asp) + diphosphate_H4O7P2 + AMP_C10H14N5O7P | cytoplasm | 6.1.1.12 | DPS1 [YLL018C] | -
Tryptophanyl-tRNA synthetase, cytoplasmic | tRNA(Trp) [cytoplasm] + L-tryptophan_C11H12N2O2 [mitochondrion] + ATP_C10H16N5O13P3 [cytoplasm] -> diphosphate_H4O7P2 [cytoplasm] + L-tryptophanyl-tRNA(Trp) [cytoplasm] + AMP_C10H14N5O7P [cytoplasm] | several | 6.1.1.2 | WRS1 [YOL097C] | -
Glycyl-tRNA synthetase 1 | tRNA(Gly) + glycine_C2H5NO2 + ATP_C10H16N5O13P3 -> diphosphate_H4O7P2 + glycyl-tRNA(Gly) + AMP_C10H14N5O7P | cytoplasm | 6.1.1.14 | GRS1 [YBR121C] or GRS2 [YPR081C] | -
Histidyl-tRNA synthetase, mitochondrial | tRNA(His) + L-histidine_C6H9N3O2 + ATP_C10H16N5O13P3 -> diphosphate_H4O7P2 + L-histidyl-tRNA(His) + AMP_C10H14N5O7P | cytoplasm | 6.1.1.21 | HTS1 [YPR033C] | -
Leucyl-tRNA synthetase, cytoplasmic | tRNA(Leu) + L-leucine_C6H13NO2 + ATP_C10H16N5O13P3 -> L-leucyl-tRNA(Leu) + diphosphate_H4O7P2 + AMP_C10H14N5O7P | cytoplasm | 6.1.1.4 | CDC60 [YPL160W] | -
Isoleucyl-tRNA synthetase, mitochondrial | tRNA(Ile) [mitochondrion] + ATP_C10H16N5O13P3 [mitochondrion] + L-isoleucine_C6H13NO2 [cytoplasm] -> AMP_C10H14N5O7P [mitochondrion] + L-isoleucyl-tRNA(Ile) [mitochondrion] + diphosphate_H4O7P2 [mitochondrion] | several | 6.1.1.5 | ISM1 [YPL040C] | -
Tyrosyl-tRNA synthetase, cytoplasmic | tRNA(Tyr) + L-tyrosine_C9H11NO3 + ATP_C10H16N5O13P3 -> diphosphate_H4O7P2 + AMP_C10H14N5O7P + L-tyrosyl-tRNA(Tyr) | cytoplasm | 6.1.1.1 | TYS1 [YGR185C] | -
Glutamyl-tRNA synthetase, cytoplasmic | L-glutamate_C5H9NO4 + tRNA(Glu) + ATP_C10H16N5O13P3 -> diphosphate_H4O7P2 + L-glutamyl-tRNA(Glu) + AMP_C10H14N5O7P | cytoplasm | 6.1.1.17 | GUS1 [YGL245W] | -
Asparaginyl-tRNA synthetase, mitochondrial | tRNA(Asn) [mitochondrion] + ATP_C10H16N5O13P3 [mitochondrion] + L-asparagine_C4H8N2O3 [cytoplasm] -> AMP_C10H14N5O7P [mitochondrion] + L-asparaginyl-tRNA(Asn) [mitochondrion] + diphosphate_H4O7P2 [mitochondrion] | several | 6.1.1.22 | SLM5 [YCR024C] | -
Glutaminyl-tRNA synthetase | L-glutamine_C5H10N2O3 + tRNA(Gln) + ATP_C10H16N5O13P3 -> L-glutaminyl-tRNA(Gln) + diphosphate_H4O7P2 + AMP_C10H14N5O7P | cytoplasm | 6.1.1.18 | GLN4 [YOR168W] | -
Threonyl-tRNA synthetase, mitochondrial | ATP_C10H16N5O13P3 [mitochondrion] + tRNA(Thr) [mitochondrion] + L-threonine_C4H9NO3 [mitochondrion] -> diphosphate_H4O7P2 [cytoplasm] + AMP_C10H14N5O7P [mitochondrion] + L-threonyl-tRNA(Thr) [mitochondrion] | several | 6.1.1.3 | MST1 [YKL194C] | -
Methionyl-tRNA synthetase, cytoplasmic | L-methionine_C5H11NO2S + tRNA(Met) + ATP_C10H16N5O13P3 -> diphosphate_H4O7P2 + L-methionyl-tRNA(Met) + AMP_C10H14N5O7P | cytoplasm | 6.1.1.10 | MES1 [YGR264C] | -
Valyl-tRNA synthetase, mitochondrial | tRNA(Val) + ATP_C10H16N5O13P3 + L-valine_C5H11NO2 -> diphosphate_H4O7P2 + L-valyl-tRNA(Val) + AMP_C10H14N5O7P | cytoplasm | 6.1.1.9 | VAS1 [YGR094W] | -
Arginyl-tRNA synthetase, mitochondrial | L-arginine_C6H14N4O2 + ATP_C10H16N5O13P3 + tRNA(Arg) -> diphosphate_H4O7P2 + L-arginyl-tRNA(Arg) + AMP_C10H14N5O7P | cytoplasm | 6.1.1.19 | YDR341C or MSR1 [YHR091C] | -
Tyrosyl-tRNA synthetase, mitochondrial | ATP_C10H16N5O13P3 [mitochondrion] + tRNA(Tyr) [mitochondrion] + L-tyrosine_C9H11NO3 [cytoplasm] -> AMP_C10H14N5O7P [mitochondrion] + diphosphate_H4O7P2 [mitochondrion] + L-tyrosyl-tRNA(Tyr) [mitochondrion] | several | 6.1.1.1 | MSY1 [YPL097W] | -
Tryptophanyl-tRNA synthetase, mitochondrial | tRNA(Trp) + ATP_C10H16N5O13P3 + L-tryptophan_C11H12N2O2 -> AMP_C10H14N5O7P + L-tryptophanyl-tRNA(Trp) + diphosphate_H4O7P2 | mitochondrion | 6.1.1.2 | MSW1 [YDR268W] | -
Lysyl-tRNA synthetase, cytoplasmic | L-lysine_C6H14N2O2 + tRNA(Lys) + ATP_C10H16N5O13P3 -> diphosphate_H4O7P2 + L-lysyl-tRNA(Lys) + AMP_C10H14N5O7P | cytoplasm | 6.1.1.6 | KRS1 [YDR037W] | -
Methionyl-tRNA synthetase, mitochondrial | tRNA(Met) [mitochondrion] + ATP_C10H16N5O13P3 [mitochondrion] + L-methionine_C5H11NO2S [cytoplasm] -> diphosphate_H4O7P2 [cytoplasm] + AMP_C10H14N5O7P [mitochondrion] + L-methionyl-tRNA(Met) [mitochondrion] | several | 6.1.1.10 | MSM1 [YGR171C] | -
Methionyl-tRNA formyltransferase, mitochondrial | 10-formyltetrahydrofolate_C20H23N7O7 + L-methionyl-tRNA(Met) -> N-formylmethionyl-tRNA(fMet) + tetrahydrofolate_C19H23N7O6 | mitochondrion | 2.1.2.9 | FMT1 [YBL013W] | -
Seryl-tRNA synthetase, cytoplasmic | tRNA(Ser) + L-serine_C3H7NO3 + ATP_C10H16N5O13P3 -> diphosphate_H4O7P2 + L-seryl-tRNA(Ser) + AMP_C10H14N5O7P | cytoplasm | 6.1.1.11 | (SES1 [YDR023W] or DIA1 [YMR316W]) or DIA4 [YHR011W] | -
Lysyl-tRNA synthetase, mitochondrial | tRNA(Lys) + ATP_C10H16N5O13P3 + L-lysine_C6H14N2O2 -> AMP_C10H14N5O7P + L-lysyl-tRNA(Lys) + diphosphate_H4O7P2 | mitochondrion | 6.1.1.6 | MSK1 [YNL073W] and YPR1 [YDR368W] | -
Cysteinyl-tRNA synthetase | tRNA(Cys) + L-cysteine_C3H7NO2S + ATP_C10H16N5O13P3 -> diphosphate_H4O7P2 + L-cysteinyl-tRNA(Cys) + AMP_C10H14N5O7P | cytoplasm | 6.1.1.16 | CRS1 [YNL247W] | -
Aspartyl-tRNA synthetase, mitochondrial | ATP_C10H16N5O13P3 + tRNA(Asp) + L-aspartate_C4H7NO4 -> AMP_C10H14N5O7P + L-aspartyl-tRNA(Asp) + diphosphate_H4O7P2 | mitochondrion | 6.1.1.12 | MSD1 [YPL104W] | -
Glutamyl-tRNA synthetase, mitochondrial | ATP_C10H16N5O13P3 + glutamate_C5H9NO4 + tRNA(Glu) -> L-glutamyl-tRNA(Glu) + AMP_C10H14N5O7P + diphosphate_H4O7P2 | mitochondrion | 6.1.1.17 | MSE1 [YOL033W] | -
Probable prolyl-tRNA synthetase, mitochondrial | L-proline_C5H9NO2 [mitochondrion] + tRNA(Pro) [mitochondrion] + ATP_C10H16N5O13P3 [cytoplasm] -> L-prolyl-tRNA(Pro) [mitochondrion] + diphosphate_H4O7P2 [cytoplasm] + AMP_C10H14N5O7P [cytoplasm] | several | 6.1.1.15 | AIM10 [YER087W] | -
Phenylalanyl-tRNA synthetase, mitochondrial | tRNA(Phe) [mitochondrion] + ATP_C10H16N5O13P3 [mitochondrion] + L-phenylalanine_C9H11NO2 [cytoplasm] -> L-phenylalanyl-tRNA(Phe) [mitochondrion] + AMP_C10H14N5O7P [mitochondrion] + diphosphate_H4O7P2 [mitochondrion] | several | 6.1.1.20 | MSF1 [YPR047W] | -
Isoleucyl-tRNA synthetase, cytoplasmic | tRNA(Ile) + L-isoleucine_C6H13NO2 + ATP_C10H16N5O13P3 -> diphosphate_H4O7P2 + L-isoleucyl-tRNA(Ile) + AMP_C10H14N5O7P | cytoplasm | 6.1.1.5 | ILS1 [YBL076C] | -

Subsystem: tRNA synthesis